One subsystem of AAA044N04 (joshamilton/Hamilton_acI_2017), a genome-scale metabolic model of an organism or community that the file does not name: 4 reactions and 2 genes.
The model file names no subsystems; reactions are grouped by the subsystem or pathway that their identifiers have in BiGG, VMH, KEGG or MetaCyc, so a group may be only a fragment of its pathway.

reaction | equation | compartment | EC | gene rule | PMID
Acetoacetyl-CoA:acetate CoA-transferase | Acetate + Acetoacetyl-CoA <-> Acetyl-CoA + Acetoacetate | cytosol | 2.8.3.-, 2.8.3.8 | AAA044N04_CDS_1374 and AAA044N04_CDS_1374 | -
Propinol adenylate:CoA ligase (AMP-forming) | Propionyladenylate -> AMP + Propionyl-CoA | cytosol | 6.2.1.1, 6.2.1.17 | AAA044N04_CDS_2527 | -
Propanoate:CoA ligase (ADP-forming) | Propionate <-> Propionyl-CoA | cytosol | 6.2.1.13 | unknown gene and AAA044N04_CDS_2527 | -
Propanoate:CoA ligase (AMP-forming) | Propionyladenylate -> ATP + Propionate | cytosol | 6.2.1.1, 6.2.1.17 | AAA044N04_CDS_2527 | -

Subsystem: Propanoate metabolism